Organism: Mus musculus
Category: Metabolic

Summary:
A triglyceride (TG, triacylglycerol, TAG, or triacylglyceride) is an ester derived from glycerol and three fatty acids. Triglycerides are the main constituents of body fat in humans and other animals, as well as vegetable fat. They are also present in the blood to enable the bidirectional transference of adipose fat and blood glucose from the liver, and are a major component of human skin oils (Wikipedia). De novo biosynthesis of triglycerides is also known as the phosphatidic acid pathway, and it is mainly associated with the liver and adipose tissue. All membrane-localized enzymes are coloured dark green in the image. First, dihydroxyacetone phosphate (or glycerone phosphate) from glycolysis is used by the cytosolic enzyme glycerol-3-phosphate dehydrogenase [NAD(+)] to synthesize sn-glycerol 3-phosphate. Second, the mitochondrial outer membrane enzyme glycerol-3-phosphate acyltransferase esterifies an acyl-group to the sn-1 position of sn-glycerol 3-phosphate to form 1-acyl-sn-glycerol 3-phosphate (lysophosphatidic acid or LPA). The next three steps are localized to the endoplasmic reticulum membrane. The enzyme 1-acyl-sn-glycerol-3-phosphate acyltransferase converts LPA into phosphatidic acid (1,2-diacyl-sn-glycerol 3-phosphate) by esterifying an acyl-group to the sn-2 position of the glycerol backbone. Next, magnesium-dependent phosphatidate phosphatase catalyzes the conversion of phosphatidic acid into diacylglycerol. Last, the enzyme diacylglycerol O-acyltransferase synthesizes triacylglycerol from diacylglycerol and a fatty acyl-CoA.

Proteins:
Diacylglycerol O-acyltransferase 1 (Dgat1, Q9Z2A7); Glycerol-3-phosphate acyltransferase 1, mitochondrial (Gpam, Q61586); Phosphatidate phosphatase LPIN1 (Lpin1, Q91ZP3); 1-acyl-sn-glycerol-3-phosphate acyltransferase beta (Agpat2, Q8K3K7); Glycerol-3-phosphate dehydrogenase [NAD(+)], cytoplasmic (Gpd1, P13707)

Metabolites:
Coenzyme A; DG(16:1(9Z)/18:4(6Z,9Z,12Z,15Z)/0:0); Dihydroxyacetone phosphate; Erucoyl-CoA; Glycerol 3-phosphate; Hydrogen Ion; LPA(16:1(9Z)/0:0); NAD; NADH; PA(16:1(9Z)/18:4(6Z,9Z,12Z,15Z)); Palmitoleyl-CoA; Phosphate; Stearidonoyl-CoA; TG(16:1(9Z)/18:4(6Z,9Z,12Z,15Z)/22:1(13Z)); Water

Reactions and transport:
1. NADH + Dihydroxyacetone phosphate + Hydrogen Ion => NAD + Glycerol 3-phosphate; catalysed by Glycerol-3-phosphate dehydrogenase [NAD(+)], cytoplasmic (Gpd1)
2. Palmitoleyl-CoA + Glycerol 3-phosphate => Coenzyme A + LPA(16:1(9Z)/0:0); catalysed by Glycerol-3-phosphate acyltransferase 1, mitochondrial (Gpam)
3. Transport: LPA(16:1(9Z)/0:0) [Mitochondrial Outer Membrane] => LPA(16:1(9Z)/0:0) [Endoplasmic Reticulum Membrane]
4. LPA(16:1(9Z)/0:0) + Stearidonoyl-CoA => Coenzyme A + PA(16:1(9Z)/18:4(6Z,9Z,12Z,15Z)); catalysed by 1-acyl-sn-glycerol-3-phosphate acyltransferase beta (Agpat2)
5. PA(16:1(9Z)/18:4(6Z,9Z,12Z,15Z)) + Water => DG(16:1(9Z)/18:4(6Z,9Z,12Z,15Z)/0:0) + Phosphate; catalysed by Phosphatidate phosphatase LPIN1 (Lpin1)
6. DG(16:1(9Z)/18:4(6Z,9Z,12Z,15Z)/0:0) + Erucoyl-CoA => Coenzyme A + TG(16:1(9Z)/18:4(6Z,9Z,12Z,15Z)/22:1(13Z)); catalysed by Diacylglycerol O-acyltransferase 1 (Dgat1)

Linked pathways:
Glycolysis via Dihydroxyacetone phosphate

Pathway: De Novo Triacylglycerol Biosynthesis TG(16:1(9Z)/18:4(6Z,9Z,12Z,15Z)/22:1(13Z)) (SMP0065636, PW066646)